# Biosynthesis of secondary metabolites - Oncorhynchus masou masou (cherry salmon) (part 3 of 3)
KEGG pathway omm01110
Organism: Oncorhynchus masou masou (cherry salmon) (Eukaryotes > Animals > Fishes > other Teleostei)
The steps and any description are KEGG's general ones. This genome's genes are matched to them by orthology.

[Further reactions]
  N6-(L-1,3-Dicarboxypropyl)-L-lysine <=> L-Lysine. N6-(L-1,3-Dicarboxypropyl)-L-lysine + NADP+ + H2O <=> L-Lysine + 2-Oxoglutarate + NADPH + H+ (R00716, EC 1.5.1.8). Catalysed by alpha-aminoadipic semialdehyde synthase: 135556611.
  L-2-Aminoadipate <=> L-2-Aminoadipate 6-semialdehyde. L-2-Aminoadipate 6-semialdehyde + NAD+ + H2O <=> L-2-Aminoadipate + NADH + H+ (R03102, EC 1.2.1.31). Catalysed by aldehyde dehydrogenase family 7 member A1: aldh7a1.
  L-2-Aminoadipate <=> L-2-Aminoadipate 6-semialdehyde. L-2-Aminoadipate 6-semialdehyde + NADP+ + H2O <=> L-2-Aminoadipate + NADPH + H+ (R03103, EC 1.2.1.31). Catalysed by aldehyde dehydrogenase family 7 member A1: aldh7a1.
  Cephalosporin C <=> (7R)-7-(5-Carboxy-5-oxopentanoyl)aminocephalosporinate. Cephalosporin C + H2O + Oxygen <=> (7R)-7-(5-Carboxy-5-oxopentanoyl)aminocephalosporinate + Ammonia + Hydrogen peroxide (R07400, EC 1.4.3.3). Catalysed by D-amino-acid oxidase: 135514018.
  S-Adenosyl-L-methionine <=> S-Adenosylmethioninamine. S-Adenosyl-L-methionine + H+ <=> S-Adenosylmethioninamine + CO2 (R00178, EC 4.1.1.50). Catalysed by S-adenosylmethionine decarboxylase: 135506042, amd1 (135557519).
  L-Arginine <=> Urea + L-Ornithine. L-Arginine + H2O <=> L-Ornithine + Urea (R00551, EC 3.5.3.1). Catalysed by arginase: 135523872, 135539231, 135539329.
  L-Arginine <=> L-Citrulline. 2 L-Arginine + 4 Oxygen + 3 NADPH + 3 H+ <=> 2 Nitric oxide + 2 L-Citrulline + 3 NADP+ + 4 H2O (R00557, EC 1.14.13.39). Catalysed by nitric-oxide synthase, brain: 135513795, nos1 (135545304); nitric-oxide synthase, inducible: 135546576, 135553071.
  Propanoyl-CoA <=> (S)-Methylmalonyl-CoA. ATP + Propanoyl-CoA + HCO3- <=> ADP + Orthophosphate + (S)-Methylmalonyl-CoA (R01859, EC 6.4.1.3). Catalysed by propionyl-CoA carboxylase alpha subunit: 135530391, pcca (135538107); propionyl-CoA carboxylase beta subunit: 135542700, 135543394.
  Isocitrate <=> 2-Oxoglutarate. Isocitrate + NAD+ <=> 2-Oxoglutarate + CO2 + NADH + H+ (R00709, EC 1.1.1.41). Catalysed by isocitrate dehydrogenase (NAD+): 135503816, 135503997, 135528505, 135533474, idh3b (135539638).
  Isocitrate <=> Oxalosuccinate. Isocitrate + NADP+ <=> Oxalosuccinate + NADPH + H+ (R01899, EC 1.1.1.42). Catalysed by isocitrate dehydrogenase: 135509326, idh1 (135519355), 135524374, 135547628, 135554365.
  Oxalosuccinate <=> 2-Oxoglutarate. Oxalosuccinate <=> 2-Oxoglutarate + CO2 (R00268, EC 1.1.1.42). Catalysed by isocitrate dehydrogenase: 135509326, idh1, 135524374, 135547628, 135554365.
  (S)-Malate <=> Fumarate. (S)-Malate <=> Fumarate + H2O (R01082, EC 4.2.1.2). Catalysed by fumarate hydratase, class II: 135529520, 135530740, 135530903.
  D-Glucose 1-phosphate <=> alpha-D-Glucose 6-phosphate (R00959, EC 5.4.2.2). Catalysed by phosphoglucomutase: 135508260, pgm1 (135511770), 135556175; phosphoglucomutase / phosphopentomutase: 135535842.
  alpha-D-Glucose 6-phosphate <=> beta-D-Glucose 6-phosphate (R02739, EC 5.3.1.9). Catalysed by glucose-6-phosphate isomerase: gpia (135509065), 135550886, 135557404.
  beta-D-Glucose 6-phosphate <=> D-Glucono-1,5-lactone 6-phosphate. beta-D-Glucose 6-phosphate + NADP+ <=> D-Glucono-1,5-lactone 6-phosphate + NADPH + H+ (R02736, EC 1.1.1.363, 1.1.1.49). Catalysed by glucose-6-phosphate 1-dehydrogenase: 135503988, 135504620, 135528022; hexose-6-phosphate dehydrogenase: 135540286, 135542231.
  D-Glucono-1,5-lactone 6-phosphate <=> 6-Phospho-D-gluconate. D-Glucono-1,5-lactone 6-phosphate + H2O <=> 6-Phospho-D-gluconate (R02035, EC 3.1.1.31). Catalysed by 6-phosphogluconolactonase: pgls (135555896); hexose-6-phosphate dehydrogenase: 135540286, 135542231.
  6-Phospho-D-gluconate <=> D-Ribulose 5-phosphate. 6-Phospho-D-gluconate + NADP+ <=> D-Ribulose 5-phosphate + CO2 + NADPH + H+ (R01528, EC 1.1.1.44). Catalysed by 6-phosphogluconate dehydrogenase: pgd (135504367).
  6-Phospho-D-gluconate <=> D-Ribulose 5-phosphate. 6-Phospho-D-gluconate + NAD+ <=> D-Ribulose 5-phosphate + CO2 + NADH + H+ (R10221, EC 1.1.1.343). Catalysed by 6-phosphogluconate dehydrogenase: pgd.
  beta-D-Glucose 6-phosphate <=> D-Glucono-1,5-lactone 6-phosphate. beta-D-Glucose 6-phosphate + NAD+ <=> D-Glucono-1,5-lactone 6-phosphate + NADH + H+ (R10907, EC 1.1.1.363). Catalysed by glucose-6-phosphate 1-dehydrogenase: 135503988, 135504620, 135528022.
  alpha-D-Glucose 6-phosphate <=> beta-D-Fructose 6-phosphate (R02740, EC 5.3.1.9). Catalysed by glucose-6-phosphate isomerase: gpia, 135550886, 135557404.
  alpha-D-Glucose 6-phosphate <=> D-Fructose 6-phosphate (R13199, EC 5.3.1.9). Catalysed by glucose-6-phosphate isomerase: gpia, 135550886, 135557404.
  D-Glucose 1-phosphate <=> D-Glucose 6-phosphate (R08639, EC 5.4.2.2). Catalysed by phosphoglucomutase: 135508260, pgm1, 135556175.
  D-Glucose 6-phosphate <=> D-Glucose. ATP + D-Glucose <=> ADP + D-Glucose 6-phosphate (R00299, EC 2.7.1.1, 2.7.1.2). Catalysed by hexokinase: 135512118, hkdc1 (135512119), 135513911, 135523434, 135523618, 135538049, 135543529, 135548639; glucokinase: 135513851, 135544458.
  D-Glucono-1,5-lactone <=> D-Gluconic acid. D-Glucono-1,5-lactone + H2O <=> D-Gluconic acid (R01519, EC 3.1.1.17). Catalysed by gluconolactonase: rgn (135543216).
  D-Gluconic acid <=> 6-Phospho-D-gluconate. ATP + D-Gluconic acid <=> ADP + 6-Phospho-D-gluconate (R01737, EC 2.7.1.12). Catalysed by gluconokinase: 135518210.
  D-Glucose 6-phosphate <=> D-Glucose. D-Glucose 6-phosphate + H2O <=> D-Glucose + Orthophosphate (R00303, EC 3.1.3.9). Catalysed by glucose-6-phosphatase: 135505048, 135519580, g6pc3 (135523590), 135523909, 135523910, 135554172, 135555592.
  D-Glucose 6-phosphate <=> D-Fructose 6-phosphate (R00771, EC 5.3.1.9). Catalysed by glucose-6-phosphate isomerase: gpia, 135550886, 135557404.
  D-Glucose 6-phosphate <=> 1D-myo-Inositol 3-phosphate (R07324, EC 5.5.1.4). Catalysed by myo-inositol-1-phosphate synthase: 135542668, 135543414.
  1D-myo-Inositol 3-phosphate <=> myo-Inositol. 1D-myo-Inositol 3-phosphate + H2O <=> myo-Inositol + Orthophosphate (R01187, EC 3.1.3.25). Catalysed by myo-inositol-1(or 4)-monophosphatase: impa2 (135517317), 135522528, impa1 (135558350).
  Starch <=> D-Glucose 1-phosphate. Starch + Orthophosphate <=> Amylose + D-Glucose 1-phosphate (R02111, EC 2.4.1.1). Catalysed by glycogen phosphorylase: 135508536, 135510703, pygb (135510922), 135516403, 135525492, 135544154, 135550300; glycogen debranching enzyme: 135515602, 135522674, 135558571.
  Starch <=> Maltose + Dextrin. Starch <=> Dextrin + Maltose (R02112, EC 3.2.1.1). Catalysed by alpha-amylase: 135522695, 135558341.
  Maltodextrin <=> Maltose. Maltodextrin + H2O <=> Maltose (R11262, EC 3.2.1.1). Catalysed by alpha-amylase: 135522695, 135558341.
  alpha,alpha-Trehalose <=> D-Glucose. alpha,alpha-Trehalose + H2O <=> 2 D-Glucose (R00010, EC 3.2.1.28). Catalysed by alpha,alpha-trehalase: treh (135546745).
  Succinate <=> Succinyl-CoA. GTP + Succinate + CoA <=> GDP + Orthophosphate + Succinyl-CoA (R00432, EC 6.2.1.4). Catalysed by succinyl-CoA synthetase alpha subunit: 135506692, 135507810; succinyl-CoA synthetase beta subunit: 135519235, 135529696, 135542085, 135547526.
  Succinate <=> Succinyl-CoA. ITP + Succinate + CoA <=> IDP + Orthophosphate + Succinyl-CoA (R00727, EC 6.2.1.4). Catalysed by succinyl-CoA synthetase alpha subunit: 135506692, 135507810; succinyl-CoA synthetase beta subunit: 135519235, 135529696, 135542085, 135547526.
  Succinate <=> Fumarate. Quinone + Succinate <=> Hydroquinone + Fumarate (R02164, EC 1.3.5.1). Catalysed by succinate dehydrogenase (ubiquinone) flavoprotein subunit: 135521046, 135536784, 135551732; succinate dehydrogenase (ubiquinone) iron-sulfur subunit: 135528142, 135540033, 135541982; succinate dehydrogenase (ubiquinone) cytochrome b560 subunit: sdhc (135509661), 135559028.
  L-Threonine <=> Glycine. L-Threonine <=> Glycine + Acetaldehyde (R00751, EC 4.1.2.48). Catalysed by threonine aldolase: tha1 (135512017).
  L-Threonine <=> 2-Oxobutanoate. L-Threonine <=> 2-Oxobutanoate + Ammonia (R00996, EC 4.3.1.19). Catalysed by threonine dehydratase: 135509985, 135511667; L-serine/L-threonine ammonia-lyase: 135508012, 135514087, 135514088, sdsl.
  Fe-coproporphyrin III <=> Coproporphyrin III. Fe-coproporphyrin III + 2 H+ <=> Coproporphyrin III + Fe2+ (R11329, EC 4.99.1.9). Catalysed by protoporphyrin/coproporphyrin ferrochelatase: fech.
  Aminofructose 6-phosphate <=> Iminoerythrose 4-phosphate. Aminofructose 6-phosphate + D-Ribose 5-phosphate <=> Iminoerythrose 4-phosphate + Sedoheptulose 7-phosphate (R06590, EC 2.2.1.1). Catalysed by transketolase: tktb, 135503843, 135504596, 135526973, 135527677, 135528051, 135541528.
  Cadaverine <=> 5-Aminopentanal. Cadaverine + H2O + Oxygen <=> 5-Aminopentanal + Ammonia + Hydrogen peroxide (R06740, EC 1.4.3.21). Catalysed by primary-amine oxidase: 135554167, 135555590.
  AMP <=> ADP. ADP + H2O <=> AMP + Orthophosphate (R00122, EC 3.6.1.5). Catalysed by apyrase: entpd1, 135520353, 135523088, 135539771, entpd8.
  AMP <=> ADP. ATP + AMP <=> 2 ADP (R00127, EC 2.7.4.3). Catalysed by adenylate kinase: ak7a (135506223), ak7b (135507948), ak4 (135513164), 135517960, 135544447, ak8 (135546019), 135550024, 135552284, 135556181, 135558078; adenylate kinase: ak6 (135513750); adenylate/nucleoside-diphosphate kinase: ak9.
  AMP <=> IMP. AMP + H2O <=> IMP + Ammonia (R00181, EC 3.5.4.6). Catalysed by AMP deaminase: 135504007, 135504344, 135509086, 135524150, 135527552, ampd2b (135527722), 135540003, 135541953, 135548650.
  IMP <=> 1-(5'-Phosphoribosyl)-5-formamido-4-imidazolecarboxamide. IMP + H2O <=> 1-(5'-Phosphoribosyl)-5-formamido-4-imidazolecarboxamide (R01127, EC 3.5.4.10). Catalysed by phosphoribosylaminoimidazolecarboxamide formyltransferase / IMP cyclohydrolase: atic (135543257).
  IMP <=> Xanthosine 5'-phosphate. IMP + NAD+ + H2O <=> Xanthosine 5'-phosphate + NADH + H+ (R01130, EC 1.1.1.205). Catalysed by IMP dehydrogenase: impdh2 (135504574), 135508697, 135515403, 135524328, 135528069.
  Xanthosine 5'-phosphate <=> Xanthine. Xanthosine 5'-phosphate + Diphosphate <=> Xanthine + 5-Phospho-alpha-D-ribose 1-diphosphate (R02142, EC 2.4.2.8). Catalysed by hypoxanthine phosphoribosyltransferase: 135509270, 135524303, hprt1 (135545617).
  Xanthosine 5'-phosphate <=> Xanthosine. Xanthosine 5'-phosphate + H2O <=> Xanthosine + Orthophosphate (R02719, EC 3.1.3.5). Catalysed by 5'-nucleotidase: 135505075, 135505516, 135507402, 135508850, nt5c2a (135510949), 135513505, 135518625, 135526974, 135536798, 135538874, 135544384, 135551629, 135557902; 5'-nucleotidase: 135506084, 135508416, 135557414.
  Xanthosine <=> Xanthine. Xanthosine + Orthophosphate <=> Xanthine + alpha-D-Ribose 1-phosphate (R02297, EC 2.4.2.1). Catalysed by purine-nucleoside phosphorylase: 135508823, 135509577, 135510441, 135516176, pnp4b (135522185), pnp6 (135524415), pnp4a (135539816), 135553991.
  AMP <=> ADP. Nucleoside triphosphate + AMP <=> NDP + ADP (R00333, EC 2.7.4.10). Catalysed by nucleoside-triphosphate--adenylate kinase: 135517609, 135548131.
  L-Asparagine <=> L-Aspartate. L-Asparagine + H2O <=> L-Aspartate + Ammonia (R00485, EC 3.5.1.1). Catalysed by L-asparaginase / beta-aspartyl-peptidase: asrgl1 (135511010), 135511383.
  Sulfate <=> Adenylyl sulfate. ATP + Sulfate <=> Diphosphate + Adenylyl sulfate (R00529, EC 2.7.7.4). Catalysed by 3'-phosphoadenosine 5'-phosphosulfate synthase: papss2b (135505139), papss1 (135507063), 135511028.
  L-Asparagine <=> L-Aspartate. ATP + L-Aspartate + L-Glutamine + H2O <=> AMP + Diphosphate + L-Asparagine + L-Glutamate (R00578, EC 6.3.5.4). Catalysed by asparagine synthase (glutamine-hydrolysing): asns (135549778), 135552025.
  N-Acetylornithine <=> L-Ornithine. N-Acetylornithine + H2O <=> Acetate + L-Ornithine (R00669, EC 3.5.1.14). Catalysed by aminoacylase: 135539660.
  (S)-Lactate <=> Pyruvate. (S)-Lactate + NAD+ <=> Pyruvate + NADH + H+ (R00703, EC 1.1.1.27). Catalysed by L-lactate dehydrogenase: 135508988, ldha (135509741), 135514725, 135516046, 135524074, 135525214.
  Ethanol <=> Acetaldehyde. Ethanol + NADP+ <=> Acetaldehyde + NADPH + H+ (R00746, EC 1.1.1.2). Catalysed by alcohol dehydrogenase (NADP+): 135514001, akr1a1b (135556204).
  Ethanol <=> Acetaldehyde. Ethanol + NAD+ <=> Acetaldehyde + NADH + H+ (R00754, EC 1.1.1.1). Catalysed by S-(hydroxymethyl)glutathione dehydrogenase / alcohol dehydrogenase: 135508098, 135526489.
  5-Phosphoribosylamine <=> 5-Phospho-alpha-D-ribose 1-diphosphate. 5-Phosphoribosylamine + Diphosphate + L-Glutamate <=> L-Glutamine + 5-Phospho-alpha-D-ribose 1-diphosphate + H2O (R01072, EC 2.4.2.14). Catalysed by amidophosphoribosyltransferase: 135513029, 135556296.
  L-Leucine <=> 4-Methyl-2-oxopentanoate. L-Leucine + 2-Oxoglutarate <=> 4-Methyl-2-oxopentanoate + L-Glutamate (R01090, EC 2.6.1.42). Catalysed by branched-chain amino acid aminotransferase: bcat1, 135554409, 135555359.
  Butanoyl-CoA <=> Crotonoyl-CoA. Butanoyl-CoA + FAD <=> FADH2 + Crotonoyl-CoA (R01175, EC 1.3.3.6, 1.3.8.1, 1.3.8.7). Catalysed by acyl-CoA oxidase: acox3, acox1, 135539129; butyryl-CoA dehydrogenase: 135518133, 135544587; acyl-CoA dehydrogenase: acadm (135508760); short-chain 2-methylacyl-CoA dehydrogenase: 135511817, 135511820.
  alpha-D-Glucose <=> beta-D-Glucose (R01602, EC 5.1.3.3). Catalysed by aldose 1-epimerase: galm (135512241).
  beta-D-Glucose <=> beta-D-Glucose 6-phosphate. ATP + beta-D-Glucose <=> ADP + beta-D-Glucose 6-phosphate (R01600, EC 2.7.1.1, 2.7.1.2). Catalysed by hexokinase: 135512118, hkdc1, 135513911, 135523434, 135523618, 135538049, 135543529, 135548639; glucokinase: 135513851, 135544458.
  beta-D-Glucose <=> beta-D-Glucose 6-phosphate. beta-D-Glucose + ADP <=> beta-D-Glucose 6-phosphate + AMP (R09086, EC 2.7.1.147). Catalysed by ADP-dependent glucokinase: 135508391, adpgk (135509666), 135526041.
  alpha-D-Glucose <=> alpha-D-Glucose 6-phosphate. ATP + alpha-D-Glucose <=> ADP + alpha-D-Glucose 6-phosphate (R01786, EC 2.7.1.1, 2.7.1.2). Catalysed by hexokinase: 135512118, hkdc1, 135513911, 135523434, 135523618, 135538049, 135543529, 135548639; glucokinase: 135513851, 135544458.
  (S)-3-Hydroxybutanoyl-CoA <=> Acetoacetyl-CoA. (S)-3-Hydroxybutanoyl-CoA + NAD+ <=> Acetoacetyl-CoA + NADH + H+ (R01975, EC 1.1.1.35). Catalysed by 3-hydroxyacyl-CoA dehydrogenase: hadh (135507067); enoyl-CoA hydratase / 3-hydroxyacyl-CoA dehydrogenase / 3,2-trans-enoyl-CoA isomerase: ehhadh (135547750).
  2-Hexaprenyl-3-methyl-5-hydroxy-6-methoxy-1,4-benzoquinone <=> Ubiquinone-6. 2-Hexaprenyl-3-methyl-5-hydroxy-6-methoxy-1,4-benzoquinone + S-Adenosyl-L-methionine <=> Ubiquinone-6 + S-Adenosyl-L-homocysteine (R02175, EC 2.1.1.64). Catalysed by polyprenyldihydroxybenzoate methyltransferase / 3-demethylubiquinol 3-O-methyltransferase: coq3.
  Bilirubin <=> Bilirubin beta-diglucuronide. 2 UDP-glucuronate + Bilirubin <=> 2 UDP + Bilirubin beta-diglucuronide (R02389, EC 2.4.1.17). Catalysed by glucuronosyltransferase: 135504086, 135504103, 135504810, 135508946, 135508947, 135510528, 135516392, 135517493, 135528127, 135531268, 135539240, 135539347, ugt5g2 (135543778), 135547190, 135547318, 135547849, 135548044, 135548184, 135548194, 135548206, 135548232, 135548239, 135548475, 135551100, 135551101, 135558301.
  Bilirubin beta-diglucuronide <=> D-Urobilinogen. Bilirubin beta-diglucuronide + 2 H2O + 3 Reduced acceptor <=> D-Urobilinogen + 2 D-Glucuronate + 3 Acceptor (R04979, EC 3.2.1.31). Catalysed by beta-glucuronidase: 135531990, 135548755.
  Bilirubin <=> Biliverdin. Bilirubin + NAD+ <=> Biliverdin + NADH + H+ (R02391, EC 1.3.1.24). Catalysed by biliverdin reductase: 135513482, 135558755; biliverdin reductase / flavin reductase: 135546137, 135552619.
  Bilirubin <=> Biliverdin. Bilirubin + NADP+ <=> Biliverdin + NADPH + H+ (R02393, EC 1.3.1.24). Catalysed by biliverdin reductase: 135513482, 135558755; biliverdin reductase / flavin reductase: 135546137, 135552619.
  Prunasin <=> Mandelonitrile. Prunasin + H2O <=> Mandelonitrile + D-Glucose (R02558, EC 3.2.1.21). Catalysed by beta-glucosidase: 135510614.
  Long-chain acyl-CoA <=> Long-chain fatty acid. Long-chain acyl-CoA + H2O <=> Long-chain fatty acid + CoA (R09450, EC 3.1.2.2). Catalysed by acyl-coenzyme A thioesterase 1/2/4: 135554331, 135556623, acot20 (135557939); acyl-coenzyme A thioesterase THEM4: them4 (135520748), 135521751; acyl-coenzyme A thioesterase 7: acot7 (135504515).
  Long-chain acyl-CoA <=> Long-chain alcohol. Long-chain acyl-CoA + 2 NADPH + 2 H+ <=> Long-chain alcohol + 2 NADP+ + CoA (R10104, EC 1.2.1.84). Catalysed by alcohol-forming fatty acyl-CoA reductase: 135509106, 135515012, si:dkey-97m3.1 (135515784), 135524163.
  Prunasin <=> Amygdalin. Prunasin + D-Glucose <=> Amygdalin + H2O (R02985, EC 3.2.1.21). Catalysed by beta-glucosidase: 135510614.
  (S)-3-Hydroxybutanoyl-CoA <=> Crotonoyl-CoA. (S)-3-Hydroxybutanoyl-CoA <=> Crotonoyl-CoA + H2O (R03026, EC 4.2.1.17). Catalysed by enoyl-CoA hydratase: echs1 (135510789); enoyl-CoA hydratase / 3-hydroxyacyl-CoA dehydrogenase / 3,2-trans-enoyl-CoA isomerase: ehhadh; enoyl-CoA hydratase / long-chain 3-hydroxyacyl-CoA dehydrogenase: hadhab (135507914), 135525592.
  (S)-2-Methylbutanoyl-CoA <=> 2-Methylbut-2-enoyl-CoA. (S)-2-Methylbutanoyl-CoA + Acceptor <=> 2-Methylbut-2-enoyl-CoA + Reduced acceptor (R03172, EC 1.3.8.1, 1.3.8.5, 1.3.8.7). Catalysed by butyryl-CoA dehydrogenase: 135518133, 135544587; acyl-CoA dehydrogenase: acadm; short-chain 2-methylacyl-CoA dehydrogenase: 135511817, 135511820.
  Links (S)-2-Methylbutanoyl-CoA and CoA. (S)-2-Methylbutanoyl-CoA + Enzyme N6-(dihydrolipoyl)lysine <=> CoA + [Dihydrolipoyllysine-residue (2-methylpropanoyl)transferase] S-(2-methylbutanoyl)dihydrolipoyllysine (R03174, EC 2.3.1.168). Catalysed by 2-oxoisovalerate dehydrogenase E2 component (dihydrolipoyl transacylase): 135512621, 135524690.
  Lathosterol <=> 5alpha-Cholest-8-en-3beta-ol (R03353, EC 5.3.3.5). Catalysed by cholestenol Delta-isomerase: ebp.
  Calcidiol <=> Vitamin D3. Calcidiol + [Oxidized NADPH---hemoprotein reductase] + H2O <=> Vitamin D3 + [Reduced NADPH---hemoprotein reductase] + Oxygen (R03611, EC 1.14.14.24). Catalysed by vitamin D 25-hydroxylase: 135550481, 135557827.
  5-Phosphoribosylamine <=> 5'-Phosphoribosylglycinamide. ATP + 5-Phosphoribosylamine + Glycine <=> ADP + Orthophosphate + 5'-Phosphoribosylglycinamide (R04144, EC 6.3.4.13). Catalysed by phosphoribosylamine--glycine ligase / phosphoribosylglycinamide formyltransferase / phosphoribosylformylglycinamidine cyclo-ligase: gart (135542444).
  5'-Phosphoribosylglycinamide <=> 5'-Phosphoribosyl-N-formylglycinamide. 10-Formyltetrahydrofolate + 5'-Phosphoribosylglycinamide <=> Tetrahydrofolate + 5'-Phosphoribosyl-N-formylglycinamide (R04325, EC 2.1.2.2). Catalysed by phosphoribosylamine--glycine ligase / phosphoribosylglycinamide formyltransferase / phosphoribosylformylglycinamidine cyclo-ligase: gart.
  5'-Phosphoribosyl-N-formylglycinamide <=> 2-(Formamido)-N1-(5'-phosphoribosyl)acetamidine. ATP + 5'-Phosphoribosyl-N-formylglycinamide + L-Glutamine + H2O <=> ADP + Orthophosphate + 2-(Formamido)-N1-(5'-phosphoribosyl)acetamidine + L-Glutamate (R04463, EC 6.3.5.3). Catalysed by phosphoribosylformylglycinamidine synthase: pfas (135512942).
  2-(Formamido)-N1-(5'-phosphoribosyl)acetamidine <=> Aminoimidazole ribotide. ATP + 2-(Formamido)-N1-(5'-phosphoribosyl)acetamidine <=> ADP + Orthophosphate + Aminoimidazole ribotide (R04208, EC 6.3.3.1). Catalysed by phosphoribosylamine--glycine ligase / phosphoribosylglycinamide formyltransferase / phosphoribosylformylglycinamidine cyclo-ligase: gart.
  1-(5-Phospho-D-ribosyl)-5-amino-4-imidazolecarboxylate <=> Aminoimidazole ribotide. 1-(5-Phospho-D-ribosyl)-5-amino-4-imidazolecarboxylate <=> Aminoimidazole ribotide + CO2 (R04209, EC 4.1.1.21). Catalysed by phosphoribosylaminoimidazole carboxylase / phosphoribosylaminoimidazole-succinocarboxamide synthase: 135513027, 135556294.
  1-(5-Phospho-D-ribosyl)-5-amino-4-imidazolecarboxylate <=> 1-(5'-Phosphoribosyl)-5-amino-4-(N-succinocarboxamide)-imidazole. ATP + 1-(5-Phospho-D-ribosyl)-5-amino-4-imidazolecarboxylate + L-Aspartate <=> ADP + Orthophosphate + 1-(5'-Phosphoribosyl)-5-amino-4-(N-succinocarboxamide)-imidazole (R04591, EC 6.3.2.6). Catalysed by phosphoribosylaminoimidazole carboxylase / phosphoribosylaminoimidazole-succinocarboxamide synthase: 135513027, 135556294.
  1-(5'-Phosphoribosyl)-5-amino-4-(N-succinocarboxamide)-imidazole <=> 1-(5'-Phosphoribosyl)-5-amino-4-imidazolecarboxamide. 1-(5'-Phosphoribosyl)-5-amino-4-(N-succinocarboxamide)-imidazole <=> Fumarate + 1-(5'-Phosphoribosyl)-5-amino-4-imidazolecarboxamide (R04559, EC 4.3.2.2). Catalysed by adenylosuccinate lyase: 135553928, 135555866.
  1-(5'-Phosphoribosyl)-5-amino-4-imidazolecarboxamide <=> 1-(5'-Phosphoribosyl)-5-formamido-4-imidazolecarboxamide. 10-Formyltetrahydrofolate + 1-(5'-Phosphoribosyl)-5-amino-4-imidazolecarboxamide <=> Tetrahydrofolate + 1-(5'-Phosphoribosyl)-5-formamido-4-imidazolecarboxamide (R04560, EC 2.1.2.3). Catalysed by phosphoribosylaminoimidazolecarboxamide formyltransferase / IMP cyclohydrolase: atic.
  (2S,3S)-3-Hydroxy-2-methylbutanoyl-CoA <=> 2-Methylacetoacetyl-CoA. (2S,3S)-3-Hydroxy-2-methylbutanoyl-CoA + NAD+ <=> 2-Methylacetoacetyl-CoA + NADH + H+ (R04203, EC 1.1.1.178, 1.1.1.35). Catalysed by 3-hydroxyacyl-CoA dehydrogenase: hadh; enoyl-CoA hydratase / 3-hydroxyacyl-CoA dehydrogenase / 3,2-trans-enoyl-CoA isomerase: ehhadh; 3-hydroxyacyl-CoA dehydrogenase / 3-hydroxy-2-methylbutyryl-CoA dehydrogenase: hsd17b10 (135527662).
  (2S,3S)-3-Hydroxy-2-methylbutanoyl-CoA <=> 2-Methylbut-2-enoyl-CoA. (2S,3S)-3-Hydroxy-2-methylbutanoyl-CoA <=> 2-Methylbut-2-enoyl-CoA + H2O (R04204, EC 4.2.1.17). Catalysed by enoyl-CoA hydratase: echs1; enoyl-CoA hydratase / 3-hydroxyacyl-CoA dehydrogenase / 3,2-trans-enoyl-CoA isomerase: ehhadh; enoyl-CoA hydratase / long-chain 3-hydroxyacyl-CoA dehydrogenase: hadhab, 135525592.
  Lathosterol <=> 7-Dehydrocholesterol. Lathosterol + 2 Ferrocytochrome b5 + Oxygen + 2 H+ <=> 7-Dehydrocholesterol + 2 Ferricytochrome b5 + 2 H2O (R07215, EC 1.14.19.20). Catalysed by Delta7-sterol 5-desaturase: 135510012, sc5d.
  1,7-Dimethylxanthine <=> 5-Acetylamino-6-formylamino-3-methyluracil (R07940, EC 2.3.1.5). Catalysed by arylamine N-acetyltransferase: 135550907.
  1,7-Dimethylxanthine <=> 1,7-Dimethyluric acid. 1,7-Dimethylxanthine + Oxygen + H2O <=> 1,7-Dimethyluric acid + Hydrogen peroxide (R07977, EC 1.17.3.2). Catalysed by xanthine dehydrogenase/oxidase: xdh (135508511).
  alpha-D-Glucose <=> alpha-D-Glucose 6-phosphate. alpha-D-Glucose + ADP <=> alpha-D-Glucose 6-phosphate + AMP (R09085, EC 2.7.1.147). Catalysed by ADP-dependent glucokinase: 135508391, adpgk, 135526041.
  Very-long-chain (3R)-3-hydroxyacyl-CoA <=> Very-long-chain 3-oxoacyl-CoA. Very-long-chain (3R)-3-hydroxyacyl-CoA + NADP+ <=> Very-long-chain 3-oxoacyl-CoA + NADPH + H+ (R10826, EC 1.1.1.330). Catalysed by 17beta-estradiol 17-dehydrogenase / very-long-chain 3-oxoacyl-CoA reductase: 135509623, 135549379, 135550639, hsd17b12b (135555358), 135556694.
  Very-long-chain (3R)-3-hydroxyacyl-CoA <=> Very-long-chain trans-2,3-dehydroacyl-CoA. Very-long-chain (3R)-3-hydroxyacyl-CoA <=> Very-long-chain trans-2,3-dehydroacyl-CoA + H2O (R10827, EC 4.2.1.134). Catalysed by very-long-chain (3R)-3-hydroxyacyl-CoA dehydratase: hacd4 (135510635), 135517481, 135519316, 135522577, 135532924, 135538158, 135538159, 135547591, hacd3 (135556783).
  Very-long-chain trans-2,3-dehydroacyl-CoA <=> Very-long-chain acyl-CoA. Very-long-chain acyl-CoA + NADP+ <=> Very-long-chain trans-2,3-dehydroacyl-CoA + NADPH + H+ (R10828, EC 1.3.1.93). Catalysed by very-long-chain enoyl-CoA reductase: 135517124, tecrl2a (135523168), 135537403, 135537404, 135537405, tecrb (135537888), 135554483, 135555287.
  UDP-glucose <=> D-Glucose 1-phosphate. UDP-glucose + H2O <=> UMP + D-Glucose 1-phosphate (R00287, EC 3.6.1.9). Catalysed by ectonucleotide pyrophosphatase/phosphodiesterase family member 1/3: enpp1 (135506136), 135552187, 135557468.
  UDP-glucose <=> D-Glucose 1-phosphate. UTP + D-Glucose 1-phosphate <=> Diphosphate + UDP-glucose (R00289, EC 2.7.7.9). Catalysed by UTP--glucose-1-phosphate uridylyltransferase: 135522319, 135536549, 135539379.
  UDP-glucose <=> Amylose. UDP-glucose + Amylose <=> UDP + Amylose (R00292, EC 2.4.1.11). Catalysed by glycogen synthase: 135514723, gys1 (135532543); glycogenin: 135529224, 135534737, gyg1b (135539315), 135542525, 135542704, 135543386.
  D-Fructose <=> D-Fructose 6-phosphate. ATP + D-Fructose <=> ADP + D-Fructose 6-phosphate (R00760, EC 2.7.1.1). Catalysed by hexokinase: 135512118, hkdc1, 135513911, 135523434, 135523618, 135538049, 135543529, 135548639.
  Sucrose <=> D-Fructose. Sucrose + H2O <=> D-Fructose + D-Glucose (R00801, EC 3.2.1.20). Catalysed by maltase-glucoamylase: si (135546677); lysosomal alpha-glucosidase: 135528271, gaa (135554606).
  (S)-3-Methyl-2-oxopentanoic acid + Enzyme N6-(lipoyl)lysine <=> [Dihydrolipoyllysine-residue (2-methylpropanoyl)transferase] S-(2-methylbutanoyl)dihydrolipoyllysine + CO2 (R04225, EC 1.2.4.4). Catalysed by 2-oxoisovalerate dehydrogenase E1 component subunit alpha: bckdha (135546729); 2-oxoisovalerate dehydrogenase E1 component subunit beta: 135520013, 135522478.
  Episterol + 2 Ferrocytochrome b5 + Oxygen + 2 H+ <=> 5,7,24(28)-Ergostatrienol + 2 Ferricytochrome b5 + 2 H2O (R07505). Catalysed by Delta7-sterol 5-desaturase: 135510012, sc5d.
  Enzyme N6-(dihydrolipoyl)lysine + NAD+ <=> Enzyme N6-(lipoyl)lysine + NADH + H+ (R07618, EC 1.8.1.4). Catalysed by dihydrolipoyl dehydrogenase: 135509563, 135556610.

[Other genes on the map]
  pdhx (135524274): dihydrolipoamide dehydrogenase-binding protein of pyruvate dehydrogenase complex [K13997]
  bpnt2 (135515345): (RefSeq) inositol monophosphatase 3 [K15759; EC 3.1.3.7]

[Modules complete in this genome]
  C10-C20 isoprenoid biosynthesis, non-plant eukaryotes (M00367)
  C5 isoprenoid biosynthesis, mevalonate pathway (M00095)
  Heme biosynthesis, animals and fungi, glycine => heme (M00868)
